Model Exported from COBRA Toolbox (emilpaulitz/PCM): MetaCyc:nitrogen remobilization from senescing leaves
Organism: Arabidopsis thaliana
4 reactions and 6 genes.

1. ATP:pyruvate,phosphate phosphotransferase (R00206), EC 2.7.9.1
   Adenosine 5-triphosphate + Orthophosphate + Pyruvate => Diphosphate, Pyrophosphate + Adenosine 5-monophosphate + Phosphoenolpyruvate + H+, proton  (chloroplast)
   Genes: PPDK

2. L-glutamate:ferredoxin oxidoreductase (transaminating) (R00021), EC 1.4.7.1
   alpha-Ketoglutarate, 2-Oxoglutarate + Glutamine + 2 H+, proton + 2 Reduced ferredoxin => 2 Glutamate + 2 Oxidized ferredoxin  (chloroplast)
   Genes: GLU2 or GLU1 or GLT1

3. acetyl-CoA:oxaloacetate C-acetyltransferase (thioester-hydrolysing) (R00351), EC 2.3.3.1, 2.3.3.3, 2.3.3.5, 2.3.3.16
   H2O, water + [FA0705] CoA 2:0 [Acetyl coenzyme A] + Oxaloacetate => CoA + H+, proton + Citrate  (chloroplast)
   Genes: ATCS

4. citrate hydro-lyase (cis-aconitate-forming) (R01325), EC 4.2.1.3
   Citrate <=> H2O, water + cis-Aconitate  (chloroplast)
   Genes: ACO3